2-Oxocarboxylic acid metabolism - Candidatus Nitrosopumilus koreensis
KEGG pathway nkr01210
Organism: Candidatus Nitrosopumilus koreensis (Prokaryotes > Archaea > Nitrososphaerota > Nitrosopumilus)
Projected from a reference pathway through KEGG orthologs, so not all of it need apply to this organism.
Class: Pathway map

[Valine/isoleucine biosynthesis, pyruvate => valine / 2-oxobutanoate => isoleucine (module M00019, complete in this genome)]
(1) Pyruvate => (S)-2-Acetolactate. (S)-2-Acetolactate + CO2 <=> 2 Pyruvate (R00226, EC 2.2.1.6). Catalysed by acetolactate synthase I/II/III large subunit: NKOR_05870, NKOR_06440; acetolactate synthase I/III small subunit: NKOR_06435.
(2) (S)-2-Acetolactate <=> 3-Hydroxy-3-methyl-2-oxobutanoic acid (R05071, EC 1.1.1.86). Catalysed by ketol-acid reductoisomerase: NKOR_05430.
(3) 3-Hydroxy-3-methyl-2-oxobutanoic acid => (R)-2,3-Dihydroxy-3-methylbutanoate. (R)-2,3-Dihydroxy-3-methylbutanoate + NADP+ <=> 3-Hydroxy-3-methyl-2-oxobutanoic acid + NADPH + H+ (R04440, EC 1.1.1.86). Catalysed by ketol-acid reductoisomerase: NKOR_05430.
Alternative to steps 2-3: (S)-2-Acetolactate => (R)-2,3-Dihydroxy-3-methylbutanoate. (R)-2,3-Dihydroxy-3-methylbutanoate + NADP+ <=> (S)-2-Acetolactate + NADPH + H+ (R04439, EC 1.1.1.86). Catalysed by ketol-acid reductoisomerase: NKOR_05430.
(4) (R)-2,3-Dihydroxy-3-methylbutanoate => 3-Methyl-2-oxobutanoic acid. (R)-2,3-Dihydroxy-3-methylbutanoate <=> 3-Methyl-2-oxobutanoic acid + H2O (R04441, EC 4.2.1.9). Catalysed by dihydroxy-acid dehydratase: NKOR_04995.
(5) 3-Methyl-2-oxobutanoic acid <=> L-Valine. L-Valine + 2-Oxoglutarate <=> 3-Methyl-2-oxobutanoic acid + L-Glutamate (R01214, EC 2.6.1.42). Catalysed by branched-chain amino acid aminotransferase: NKOR_00760.
(6) New starting compound: 2-Oxobutanoate => (S)-2-Aceto-2-hydroxybutanoate. Pyruvate + 2-Oxobutanoate <=> (S)-2-Aceto-2-hydroxybutanoate + CO2 (R08648, EC 2.2.1.6). Catalysed by acetolactate synthase I/II/III large subunit: NKOR_05870, NKOR_06440; acetolactate synthase I/III small subunit: NKOR_06435.
(7) (S)-2-Aceto-2-hydroxybutanoate <=> (R)-3-Hydroxy-3-methyl-2-oxopentanoate (R05069, EC 1.1.1.86). Catalysed by ketol-acid reductoisomerase: NKOR_05430.
(8) (R)-3-Hydroxy-3-methyl-2-oxopentanoate => (R)-2,3-Dihydroxy-3-methylpentanoate. (R)-2,3-Dihydroxy-3-methylpentanoate + NADP+ <=> (R)-3-Hydroxy-3-methyl-2-oxopentanoate + NADPH + H+ (R05068, EC 1.1.1.86). Catalysed by ketol-acid reductoisomerase: NKOR_05430.
(9) (R)-2,3-Dihydroxy-3-methylpentanoate => (S)-3-Methyl-2-oxopentanoic acid. (R)-2,3-Dihydroxy-3-methylpentanoate <=> (S)-3-Methyl-2-oxopentanoic acid + H2O (R05070, EC 4.2.1.9). Catalysed by dihydroxy-acid dehydratase: NKOR_04995.
(10) (S)-3-Methyl-2-oxopentanoic acid <=> L-Isoleucine. L-Isoleucine + 2-Oxoglutarate <=> (S)-3-Methyl-2-oxopentanoic acid + L-Glutamate (R02199, EC 2.6.1.42). Catalysed by branched-chain amino acid aminotransferase: NKOR_00760.

[Lysine biosynthesis, mediated by LysW, 2-aminoadipate => lysine (module M00031, complete in this genome)]
(1) L-2-Aminoadipate => LysW-gamma-L-alpha-aminoadipate. L-2-Aminoadipate + alpha-Aminoadipate carrier protein LysW + ATP <=> LysW-gamma-L-alpha-aminoadipate + ADP + Orthophosphate (R09775, EC 6.3.2.43). Catalysed by [lysine-biosynthesis-protein LysW]---L-2-aminoadipate ligase: NKOR_07270, NKOR_07310.
(2) LysW-gamma-L-alpha-aminoadipate => LysW-gamma-L-alpha-aminoadipyl 6-phosphate. LysW-gamma-L-alpha-aminoadipate + ATP <=> LysW-gamma-L-alpha-aminoadipyl 6-phosphate + ADP (R09776, EC 2.7.2.17). Catalysed by [amino group carrier protein]-L-2-aminoadipate/L-glutamate 6-kinase: NKOR_07280.
(3) LysW-gamma-L-alpha-aminoadipyl 6-phosphate => LysW-gamma-L-alpha-aminoadipate 6-semialdehyde. LysW-gamma-L-alpha-aminoadipyl 6-phosphate + NADPH + H+ <=> LysW-gamma-L-alpha-aminoadipate 6-semialdehyde + NADP+ + Orthophosphate (R09777, EC 1.2.1.103). Catalysed by [amino group carrier protein]-6-phospho-L-2-aminoadipate/5-phospho-L-glutamate reductase: argC (NKOR_07275).
(4) LysW-gamma-L-alpha-aminoadipate 6-semialdehyde => LysW-gamma-L-lysine. LysW-gamma-L-alpha-aminoadipate 6-semialdehyde + L-Glutamate <=> LysW-gamma-L-lysine + 2-Oxoglutarate (R09778, EC 2.6.1.118). Catalysed by [amino-group carrier protein]-gamma-(L-lysyl/L-ornithyl)-L-glutamate aminotransferase: NKOR_07285.
(5) LysW-gamma-L-lysine => L-Lysine. LysW-gamma-L-lysine + H2O <=> L-Lysine + alpha-Aminoadipate carrier protein LysW (R09779, EC 3.5.1.130). Catalysed by [amino group carrier protein]-lysine/ornithine hydrolase: NKOR_07315.

[Citrate cycle, first carbon oxidation, oxaloacetate => 2-oxoglutarate (module M00010, complete in this genome)]
(1) Oxaloacetate + Acetyl-CoA => Citrate. Citrate + CoA <=> Acetyl-CoA + H2O + Oxaloacetate (R00351, EC 2.3.3.5). Catalysed by 2-methylcitrate synthase: NKOR_06540.
(2) Citrate => Isocitrate. Citrate <=> cis-Aconitate + H2O (R01325, EC 4.2.1.3). Catalysed by aconitate hydratase A / 2-methylisocitrate dehydratase: NKOR_08045. Then: Isocitrate <=> cis-Aconitate + H2O (R01900, EC 4.2.1.3). Catalysed by aconitate hydratase A / 2-methylisocitrate dehydratase: NKOR_08045. Alternatively: Citrate <=> Isocitrate (R01324, EC 4.2.1.3). Catalysed by aconitate hydratase A / 2-methylisocitrate dehydratase: NKOR_08045.
(3) Isocitrate => 2-Oxoglutarate. Isocitrate + NAD+ <=> 2-Oxoglutarate + CO2 + NADH + H+ (R00709, EC 1.1.1.41). Catalysed by isocitrate dehydrogenase (NAD+): NKOR_07655.

[Leucine biosynthesis, 2-oxoisovalerate => 2-oxoisocaproate (module M00432, complete in this genome)]
(1) 3-Methyl-2-oxobutanoic acid + Acetyl-CoA => alpha-Isopropylmalate. alpha-Isopropylmalate + CoA <=> Acetyl-CoA + 3-Methyl-2-oxobutanoic acid + H2O (R01213, EC 2.3.3.13). Catalysed by 2-isopropylmalate synthase: NKOR_06430.
(2) alpha-Isopropylmalate => (2R,3S)-3-Isopropylmalate. alpha-Isopropylmalate <=> 2-Isopropylmaleate + H2O (R03968, EC 4.2.1.33). Catalysed by 3-isopropylmalate/(R)-2-methylmalate dehydratase large subunit: NKOR_02090, NKOR_02100; 3-isopropylmalate/(R)-2-methylmalate dehydratase small subunit: NKOR_02095, NKOR_02105. Then: (2R,3S)-3-Isopropylmalate <=> 2-Isopropylmaleate + H2O (R04001, EC 4.2.1.33). Catalysed by 3-isopropylmalate/(R)-2-methylmalate dehydratase large subunit: NKOR_02090, NKOR_02100; 3-isopropylmalate/(R)-2-methylmalate dehydratase small subunit: NKOR_02095, NKOR_02105.
(3) (2R,3S)-3-Isopropylmalate => 4-Methyl-2-oxopentanoate. (2R,3S)-3-Isopropylmalate + NAD+ <=> (2S)-2-Isopropyl-3-oxosuccinate + NADH + H+ (R04426, EC 1.1.1.85). Catalysed by 3-isopropylmalate dehydrogenase: NKOR_06420. Then: 4-Methyl-2-oxopentanoate + CO2 <=> (2S)-2-Isopropyl-3-oxosuccinate (R01652). Non-enzymatic.

[Ectoine biosynthesis, aspartate => ectoine (module M00033, complete in this genome)]
(1) L-Aspartate => 4-Phospho-L-aspartate. ATP + L-Aspartate <=> ADP + 4-Phospho-L-aspartate (R00480, EC 2.7.2.4). Catalysed by aspartate kinase: NKOR_00770, NKOR_09320.
(2) 4-Phospho-L-aspartate => L-Aspartate 4-semialdehyde. L-Aspartate 4-semialdehyde + Orthophosphate + NADP+ <=> 4-Phospho-L-aspartate + NADPH + H+ (R02291, EC 1.2.1.11). Catalysed by aspartate-semialdehyde dehydrogenase: NKOR_08625.
(3) L-Aspartate 4-semialdehyde => L-2,4-Diaminobutanoate. L-Glutamate + L-Aspartate 4-semialdehyde <=> 2-Oxoglutarate + L-2,4-Diaminobutanoate (R06977, EC 2.6.1.76). Catalysed by diaminobutyrate-2-oxoglutarate transaminase: NKOR_06025.
(4) L-2,4-Diaminobutanoate => N(gamma)-Acetyldiaminobutyrate. L-2,4-Diaminobutanoate + Acetyl-CoA <=> N(gamma)-Acetyldiaminobutyrate + CoA (R06978, EC 2.3.1.178). Catalysed by L-2,4-diaminobutyric acid acetyltransferase: NKOR_06030.
(5) N(gamma)-Acetyldiaminobutyrate => Ectoine. N(gamma)-Acetyldiaminobutyrate <=> H2O + Ectoine (R06979, EC 4.2.1.108). Catalysed by L-ectoine synthase: ectC (NKOR_06020).

[Ornithine biosynthesis, mediated by LysW, glutamate => ornithine (module M00763, partly present)]
(1) L-Glutamate => LysW-L-glutamate. Reaction R10929. No gene is listed for this step.
(2) LysW-L-glutamate => LysW-L-glutamyl 5-phosphate. LysW-L-glutamate + ATP <=> LysW-L-glutamyl 5-phosphate + ADP (R10930, EC 2.7.2.19). Catalysed by [amino group carrier protein]-L-2-aminoadipate/L-glutamate 6-kinase: NKOR_07280.
(3) LysW-L-glutamyl 5-phosphate => LysW-L-glutamate 5-semialdehyde. LysW-L-glutamyl 5-phosphate + NADPH + H+ <=> LysW-L-glutamate 5-semialdehyde + NADP+ + Orthophosphate (R10931, EC 1.2.1.106). Catalysed by [amino group carrier protein]-6-phospho-L-2-aminoadipate/5-phospho-L-glutamate reductase: argC.
(4) LysW-L-glutamate 5-semialdehyde => LysW-L-ornithine. LysW-L-glutamate 5-semialdehyde + L-Glutamate <=> LysW-L-ornithine + 2-Oxoglutarate (R10932, EC 2.6.1.-). Catalysed by [amino-group carrier protein]-gamma-(L-lysyl/L-ornithyl)-L-glutamate aminotransferase: NKOR_07285.
(5) LysW-L-ornithine => L-Ornithine. LysW-L-ornithine + H2O <=> L-Ornithine + alpha-Aminoadipate carrier protein LysW (R10933, EC 3.5.1.132). Catalysed by [amino group carrier protein]-lysine/ornithine hydrolase: NKOR_07315.

[Isoleucine biosynthesis, pyruvate => 2-oxobutanoate (module M00535, partly present)]
(1) Pyruvate => (R)-2-Methylmalate. Reaction R07399. No gene is listed for this step.
(2) (R)-2-Methylmalate => 2-Methylmaleate. (R)-2-Methylmalate <=> 2-Methylmaleate + H2O (R03896, EC 4.2.1.35). Catalysed by 3-isopropylmalate/(R)-2-methylmalate dehydratase large subunit: NKOR_02090, NKOR_02100; 3-isopropylmalate/(R)-2-methylmalate dehydratase small subunit: NKOR_02095, NKOR_02105.
(3) 2-Methylmaleate => D-erythro-3-Methylmalate. 2-Methylmaleate + H2O <=> D-erythro-3-Methylmalate (R03898, EC 4.2.1.35). Catalysed by 3-isopropylmalate/(R)-2-methylmalate dehydratase large subunit: NKOR_02090, NKOR_02100; 3-isopropylmalate/(R)-2-methylmalate dehydratase small subunit: NKOR_02095, NKOR_02105.
(4) D-erythro-3-Methylmalate => 2-Oxobutanoate. 2-Oxobutanoate + CO2 + NADH + H+ <=> D-erythro-3-Methylmalate + NAD+ (R00994, EC 1.1.1.85). Catalysed by 3-isopropylmalate dehydrogenase: NKOR_06420.

[Further reactions]
Links 2-Oxoglutarate + L-Phenylalanine and L-Glutamate + Phenylpyruvate. L-Phenylalanine + 2-Oxoglutarate <=> Phenylpyruvate + L-Glutamate (R00694, EC 2.6.1.1). Catalysed by aspartate aminotransferase: NKOR_02830, NKOR_04875.
Links 2-Oxoglutarate + L-Tyrosine and L-Glutamate + 3-(4-Hydroxyphenyl)pyruvate. L-Tyrosine + 2-Oxoglutarate <=> 3-(4-Hydroxyphenyl)pyruvate + L-Glutamate (R00734, EC 2.6.1.1). Catalysed by aspartate aminotransferase: NKOR_02830, NKOR_04875.
2-Oxoglutarate => Succinyl-CoA. 2 Reduced ferredoxin + Succinyl-CoA + CO2 + 2 H+ <=> 2 Oxidized ferredoxin + 2-Oxoglutarate + CoA (R01197, EC 1.2.7.11, 1.2.7.3). Catalysed by 2-oxoglutarate/2-oxoacid ferredoxin oxidoreductase subunit alpha: NKOR_02055; 2-oxoglutarate/2-oxoacid ferredoxin oxidoreductase subunit beta: NKOR_02060.
Pyruvate => Acetyl-CoA. 2 Reduced ferredoxin + Acetyl-CoA + CO2 + 2 H+ <=> 2 Oxidized ferredoxin + Pyruvate + CoA (R01196, EC 1.2.7.11). Catalysed by 2-oxoglutarate/2-oxoacid ferredoxin oxidoreductase subunit alpha: NKOR_02055; 2-oxoglutarate/2-oxoacid ferredoxin oxidoreductase subunit beta: NKOR_02060.
2-Oxobutanoate <=> (S)-2-Aminobutanoate. (S)-2-Aminobutanoate + 2-Oxoglutarate <=> 2-Oxobutanoate + L-Glutamate (R10991, EC 2.6.1.42). Catalysed by branched-chain amino acid aminotransferase: NKOR_00760.
Oxaloacetate <=> L-Aspartate. L-Aspartate + 2-Oxoglutarate <=> Oxaloacetate + L-Glutamate (R00355, EC 2.6.1.1). Catalysed by aspartate aminotransferase: NKOR_02830, NKOR_04875.
alpha-Isopropylmalate => (2R,3S)-3-Isopropylmalate. (2R,3S)-3-Isopropylmalate <=> alpha-Isopropylmalate (R10170, EC 4.2.1.33). Catalysed by 3-isopropylmalate/(R)-2-methylmalate dehydratase large subunit: NKOR_02090, NKOR_02100; 3-isopropylmalate/(R)-2-methylmalate dehydratase small subunit: NKOR_02095, NKOR_02105.
(2R,3S)-3-Isopropylmalate => 4-Methyl-2-oxopentanoate. (2R,3S)-3-Isopropylmalate + NAD+ <=> 4-Methyl-2-oxopentanoate + CO2 + NADH + H+ (R10052, EC 1.1.1.85). Catalysed by 3-isopropylmalate dehydrogenase: NKOR_06420.
4-Methyl-2-oxopentanoate <=> L-Leucine. L-Leucine + 2-Oxoglutarate <=> 4-Methyl-2-oxopentanoate + L-Glutamate (R01090, EC 2.6.1.42). Catalysed by branched-chain amino acid aminotransferase: NKOR_00760.
2-(2'-Methylthio)ethylmalic acid <=> 3-(2'-Methylthio)ethylmalic acid (R08620, EC 4.2.1.170). Catalysed by 3-isopropylmalate/(R)-2-methylmalate dehydratase large subunit: NKOR_02090, NKOR_02100.
Links 2-Oxo-5-methylthiopentanoic acid and Homomethionine. 2-Oxo-5-methylthiopentanoic acid + L-Amino acid <=> Homomethionine + 2-Oxo acid (R08622, EC 2.6.1.-). Catalysed by branched-chain amino acid aminotransferase: NKOR_00760.
2-(3'-Methylthio)propylmalic acid <=> 3-(3'-Methylthio)propylmalic acid (R08624, EC 4.2.1.170). Catalysed by 3-isopropylmalate/(R)-2-methylmalate dehydratase large subunit: NKOR_02090, NKOR_02100.
Links 2-Oxo-6-methylthiohexanoic acid and Dihomomethionine. 2-Oxo-6-methylthiohexanoic acid + L-Amino acid <=> Dihomomethionine + 2-Oxo acid (R08626, EC 2.6.1.-). Catalysed by branched-chain amino acid aminotransferase: NKOR_00760.
2-(4'-Methylthio)butylmalic acid <=> 3-(4'-Methylthio)butylmalic acid (R08628, EC 4.2.1.170). Catalysed by 3-isopropylmalate/(R)-2-methylmalate dehydratase large subunit: NKOR_02090, NKOR_02100.
2-(5'-Methylthio)pentylmalic acid <=> 3-(5'-Methylthio)pentylmalic acid (R08634, EC 4.2.1.170). Catalysed by 3-isopropylmalate/(R)-2-methylmalate dehydratase large subunit: NKOR_02090, NKOR_02100.
2-(6'-Methylthio)hexylmalic acid <=> 3-(6'-Methylthio)hexylmalic acid (R08641, EC 4.2.1.170). Catalysed by 3-isopropylmalate/(R)-2-methylmalate dehydratase large subunit: NKOR_02090, NKOR_02100.
2-(7'-Methylthio)heptylmalic acid <=> 3-(7'-Methylthio)heptylmalic acid (R08645, EC 4.2.1.170). Catalysed by 3-isopropylmalate/(R)-2-methylmalate dehydratase large subunit: NKOR_02090, NKOR_02100.

[Modules complete in this genome]
Valine/isoleucine biosynthesis, pyruvate => valine / 2-oxobutanoate => isoleucine (M00019)
Lysine biosynthesis, mediated by LysW, 2-aminoadipate => lysine (M00031)
Ectoine biosynthesis, aspartate => ectoine (M00033)
Citrate cycle, first carbon oxidation, oxaloacetate => 2-oxoglutarate (M00010)
Leucine biosynthesis, 2-oxoisovalerate => 2-oxoisocaproate (M00432)
